One subsystem of BiGGr 1038927_40, a genome-scale metabolic model of Escherichia coli O104:H4 (genome 1038927.40): 24 reactions and 24 genes.
The model file names no subsystems; reactions are grouped by the subsystem or pathway that their identifiers have in BiGG, VMH, KEGG or MetaCyc, so a group may be only a fragment of its pathway.

1. 3-deoxy-D-arabino-heptulosonate 7-phosphate synthetase, EC 2.5.1.54
   D-erythrose 4-phosphate(2-) + water + phosphonatoenolpyruvate => 7-phospho-2-dehydro-3-deoxy-D-arabino-heptonate + hydrogenphosphate  (cytosol)
   Genes: IBJIGOLK_01785 or IBJIGOLK_04598 or IBJIGOLK_00733
   Rhea 14717

2. 3-dehydroquinate synthase, EC 4.2.3.4
   7-phospho-2-dehydro-3-deoxy-D-arabino-heptonate => 3-dehydroquinate + hydrogenphosphate  (cytosol)
   Genes: IBJIGOLK_02655
   Rhea 21968

3. 3-dehydroquinate dehydratase, irreversible, EC 4.2.1.10
   3-dehydroquinate => 3-dehydroshikimate + water  (cytosol)
   Genes: IBJIGOLK_00722
   Rhea 21096

4. shikimate dehydrogenase, EC 1.1.1.25, 1.1.1.282
   3-dehydroshikimate + hydron + NADPH(4-) <=> NADP(3-) + shikimate  (cytosol)
   Genes: IBJIGOLK_02561 or IBJIGOLK_00721
   Rhea 17737

5. Quinate dehydrogenase (NADP)
   NADP(3-) + (-)-quinic acid => 3-dehydroquinate + 2 hydron + NADPH(4-)  (cytosol)
   Genes: IBJIGOLK_00721
   Rhea 18425

6. indole-3-glycerol-phosphate synthase, EC 4.1.1.48
   1-(2-carboxylatophenylamino)-1-deoxy-D-ribulose 5-phosphate(3-) + hydron => (1S,2R)-1-C-(indol-3-yl)glycerol 3-phosphate(2-) + carbon dioxide + water  (cytosol)
   Genes: IBJIGOLK_00273
   Rhea 23476

7. tryptophan synthase (indoleglycerol phosphate), EC 4.1.2.8, 4.2.1.20
   (1S,2R)-1-C-(indol-3-yl)glycerol 3-phosphate(2-) => glyceraldehyde 3-phosphate(2-) + 3H-indole  (cytosol)
   Genes: IBJIGOLK_00271 and IBJIGOLK_00272

8. Tryptophanase (L-tryptophan), EC 4.1.99.1
   water + L-tryptophan zwitterion <=> 3H-indole + ammonium + pyruvate  (cytosol)
   Genes: IBJIGOLK_03076

9. tryptophan synthase (indole), EC 4.2.1.122, 4.2.1.20
   3H-indole + L-serine => water + L-tryptophan zwitterion  (cytosol)
   Genes: IBJIGOLK_00271 and IBJIGOLK_00272

10. tryptophan synthase (indoleglycerol phosphate), EC 4.2.1.20
   (1S,2R)-1-C-(indol-3-yl)glycerol 3-phosphate(2-) + L-serine => glyceraldehyde 3-phosphate(2-) + water + L-tryptophan zwitterion  (cytosol)
   Genes: IBJIGOLK_00271 and IBJIGOLK_00272

11. prephenate dehydratase, EC 4.2.1.51, 4.2.1.91
   hydron + prephenate(2-) => carbon dioxide + water + keto-phenylpyruvate  (cytosol)
   Genes: IBJIGOLK_01783

12. phenylalanine transaminase, EC 2.6.1.1, 2.6.1.5, 2.6.1.57
   2-oxoglutarate(2-) + L-phenylalanine zwitterion <=> L-glutamate(1-) + keto-phenylpyruvate  (cytosol)
   Genes: IBJIGOLK_03444 or IBJIGOLK_04837 or IBJIGOLK_03141
   Rhea 25152

13. tyrosine transaminase, EC 2.6.1.1, 2.6.1.5, 2.6.1.57
   2-oxoglutarate(2-) + L-tyrosine <=> 3-(4-hydroxyphenyl)pyruvate + L-glutamate(1-)  (cytosol)
   Genes: IBJIGOLK_03444 or IBJIGOLK_04837 or IBJIGOLK_03141
   Rhea 15093

14. shikimate kinase, EC 2.7.1.71
   ATP(4-) + shikimate => ADP(3-) + hydron + 3-phosphonatoshikimate(3-)  (cytosol)
   Genes: IBJIGOLK_02656 or IBJIGOLK_04254
   Rhea 13121

15. 3-phosphoshikimate 1-carboxyvinyltransferase, EC 2.5.1.19
   phosphonatoenolpyruvate + 3-phosphonatoshikimate(3-) <=> 5-O-(1-carboxylatovinyl)-3-phosphonatoshikimate + hydrogenphosphate  (cytosol)
   Genes: IBJIGOLK_04816
   Rhea 21256

16. chorismate synthase, EC 4.2.3.5
   5-O-(1-carboxylatovinyl)-3-phosphonatoshikimate => chorismate(2-) + hydrogenphosphate  (cytosol)
   Genes: IBJIGOLK_01495
   Rhea 21020

17. anthranilate synthase, EC 4.1.3.27
   chorismate(2-) + L-glutamine => anthranilate + L-glutamate(1-) + hydron + pyruvate  (cytosol)
   Genes: IBJIGOLK_00274 and IBJIGOLK_00275
   Rhea 21732

18. anthranilate phosphoribosyltransferase, EC 2.4.2.18
   anthranilate + 5-O-phosphonato-alpha-D-ribofuranosyl diphosphate(5-) => diphosphate(3-) + N-(5-phosphonato-beta-D-ribosyl)anthranilate  (cytosol)
   Genes: IBJIGOLK_00274
   Rhea 11768

19. phosphoribosylanthranilate isomerase (irreversible), EC 5.3.1.24
   N-(5-phosphonato-beta-D-ribosyl)anthranilate => 1-(2-carboxylatophenylamino)-1-deoxy-D-ribulose 5-phosphate(3-)  (cytosol)
   Genes: IBJIGOLK_00273
   Rhea 21540

20. acetyl-CoA:anthranilate acetyltransferase
   acetyl-CoA(4-) + anthranilate => N-acetylanthranilate + coenzyme A(4-)  (cytosol)
   Genes: IBJIGOLK_00440
   Rhea 28550

21. chorismate mutase, EC 5.4.99.5
   chorismate(2-) => prephenate(2-)  (cytosol)
   Genes: IBJIGOLK_01783 or IBJIGOLK_01784

22. prephenate dehydrogenase, EC 1.3.1.12
   NAD(1-) + prephenate(2-) => 3-(4-hydroxyphenyl)pyruvate + carbon dioxide + NADH(2-)  (cytosol)
   Genes: IBJIGOLK_01784

23. phospho-L-tyrosine phosphatase (periplasmic)
   water + O(4)-phosphonatotyrosine(2-) => hydrogenphosphate + L-tyrosine  (periplasm)
   Genes: IBJIGOLK_03446

24. Quinate dehydrogenase, EC 1.1.1.24, 1.1.1.282
   NAD(1-) + (-)-quinic acid => 3-dehydroquinate + 2 hydron + NADH(2-)  (cytosol)
   Genes: IBJIGOLK_00721
   Rhea 22364

Subsystem: Tyrosine, Tryptophan, and Phenylalanine Metabolism